AGORA2 Escherichia coli KTE168: Aminosugar metabolism
Organism: Escherichia coli KTE168
20 reactions and 35 genes.

1. Hexosaminidase (AHEXASE3), EC 3.2.1.52
   N,N-diacetylchitobiose + H2O <-> 2 N-acetyl-D-glucosamine  (cytosol)
   Genes: WP_000529300.1

2. UDPglucosamine 4-epimerase (G4E)
   UDP-glucosamine <-> UDP-galactosamine  (cytosol)
   Genes: WP_001265443.1 or WKO_RS19420

3. Hexokinase (D-Glucosamine:ATP) (HEX10), EC 2.7.1.1, 2.7.1.8
   ATP + D-Glucosamine -> ADP + D-Glucosamine 6-phosphate + H+  (cytosol)
   Genes: WKO_RS12550 or WP_001207098.1

4. Glucosamine-6-Phosphate Deaminase (G6PDA), EC 3.5.99.6
   D-Glucosamine 6-phosphate + H2O -> D-Fructose 6-phosphate + Ammonium  (cytosol)
   Genes: WP_000766886.1 or WKO_RS19800 or WP_001237072.1

5. Glutamine-Fructose-6-Phosphate Transaminase (GF6PTA), EC 2.6.1.16
   D-Fructose 6-phosphate + L-glutamine -> D-Glucosamine 6-phosphate + L-glutamate  (cytosol)
   Genes: 1169399.3.4037.peg

6. Phosphoacetylglucosamine Mutase (ACGAMPM), EC 5.4.2.3
   N-acetyl-D-glucosamine 6-phosphate(2-) <-> N-Acetyl-D-glucosamine 1-phosphate  (cytosol)
   Genes: WKO_RS23595 or WP_000090646.1 or WP_000816471.1

7. UDP-N-Acetylglucosamine Diphosphorylase (UAGDP), EC 2.7.7.23
   N-Acetyl-D-glucosamine 1-phosphate + H+ + UTP -> Diphosphate + UDP-N-acetyl-alpha-D-glucosamine(2-)  (cytosol)
   Genes: 1169399.3.4038_5_4.peg

8. UDP-N-acetylglucosamine 2-epimerase (UAG2E), EC 5.1.3.14
   UDP-N-acetyl-alpha-D-glucosamine(2-) <-> UDP-N-acetyl-D-mannosamine  (cytosol)
   Genes: WP_000866670.1 or WKO_RS04215 or WKO_RS08585 or WP_000723250.1

9. UDP-N-acetyl-D-mannosamine oxidoreductase (UACMAMO), EC 1.1.1.336
   H2O + 2 NAD+ + UDP-N-acetyl-D-mannosamine -> 3 H+ + 2 NADH + UDP-N-acetyl-D-mannosaminouronate  (cytosol)
   Genes: WP_000006610.1 or WKO_RS04210

10. UDP-N-acetyl-D-glucosamine 2-epimerase (Hydrolysis) (UAG2EMA), EC 3.2.1.183, 5.1.3.14, 5.1.3.7
   H2O + UDP-N-acetyl-alpha-D-glucosamine(2-) <-> N-acetyl-D-mannosamine + H+ + UDP  (cytosol)
   Genes: WP_000866670.1 or WKO_RS04215 or WKO_RS08585 or WP_000723250.1

11. N-acetylneuraminate synthase (ACNAMS), EC 2.5.1.56, 4.1.3.19
   N-acetyl-D-mannosamine + H2O + Phosphoenolpyruvate -> N-acetylneuraminate + phosphate  (cytosol)
   Genes: WKO_RS08575 or WP_000066002.1

12. N-Acetylneuraminate lyase (ACNML), EC 4.1.3.3
   N-acetylneuraminate -> N-acetyl-D-mannosamine + Pyruvate  (cytosol)
   Genes: (WP_000224714.1 or WKO_RS07160) or (WKO_RS07160 or WP_000224714.1)

13. N-Acetyl-D-Mannosamine Kinase (AMANK), EC 2.7.1.60
   N-acetyl-D-mannosamine + ATP -> N-acetyl-D-mannosamine 6-phosphate(2-) + ADP + H+  (cytosol)
   Genes: WP_000209057.1 or WKO_RS07175

14. N-acetylmannosamine 6-phosphate epimerase (AMANAPEr), EC 5.1.3.9
   N-acetyl-D-mannosamine 6-phosphate(2-) <-> N-acetyl-D-glucosamine 6-phosphate(2-)  (cytosol)
   Genes: WKO_RS07170

15. N-Acetylglucosamine-6-Phosphate Deacetylase (AGDC), EC 3.5.1.25
   N-acetyl-D-glucosamine 6-phosphate(2-) + H2O -> Acetate + D-Glucosamine 6-phosphate  (cytosol)
   Genes: WKO_RS19805 or WP_001350451.1 or WP_000271158.1

16. N-Acetyl-D-mannosamine 6-phosphate hydrolase (AMAPH)
   N-acetyl-D-mannosamine + phosphate <-> N-acetyl-D-mannosamine 6-phosphate(2-) + H2O  (cytosol)
   Genes: WP_001350296.1

17. CMP Sialic Acid Synthase (CMPSAS), EC 2.7.7.43
   N-acetylneuraminate + CTP -> CMP-N-acetyl-beta-neuraminate(2-) + Diphosphate  (cytosol)
   Genes: WKO_RS08580

18. UDP-N-Acetylglucosamine 4-Epimerase (UAG4E), EC 5.1.3.7
   UDP-N-acetyl-alpha-D-glucosamine(2-) <-> UDP-N-acetyl-D-galactosamine(2-)  (cytosol)
   Genes: WKO_RS19420 or (WKO_RS19420 or WP_001265443.1)

19. UDP-N-acetylglucosamine acyltransferase (UAGAAT), EC 2.3.1.129
   (R)-3-Hydroxytetradecanoyl-[acyl-carrier protein] + UDP-N-acetyl-alpha-D-glucosamine(2-) <-> acyl carrier protein + UDP-3-O-(3-hydroxytetradecanoyl)-N-acetylglucosamine  (cytosol)
   Genes: WP_000565966.1 or WKO_RS22605

20. UDP-N-acetylglucosamine 1-carboxyvinyltransferase (EC 2.5.1.7) (UAGCVT_r)
   Phosphoenolpyruvate + UDP-N-acetyl-alpha-D-glucosamine(2-) <-> phosphate + UDP-N-acetyl-3-O-(1-carboxyvinyl)-D-glucosamine  (cytosol)
   Genes: WKO_RS07305 or WP_000357259.1